C4 photosynthetic carbon assimilation cycle, NADP-ME type in an organism or community that the file does not name
Subsystem of output_pathwaytools_HS (PaulineGHG/aucomana), a genome-scale metabolic model of an organism or community that the file does not name. It holds 4 reactions and 4 genes.

reaction | equation | compartment | EC | gene rule | PMID
MALATE-DEHYDROGENASE-NADP+-RXN: malate dehydrogenase (oxaloacetate-decarboxylating) (NADP(+)) | (S)-malate + NADP+ <-> H+ + NADPH + oxaloacetate | cytosol | - | CP000802_1_2581 | -
MALIC-NADP-RXN: malate dehydrogenase (oxaloacetate-decarboxylating) (NADP(+)) | (S)-malate + NADP+ -> pyruvate + CO2 + NADPH | cytosol | - | CP000802_1_2581 | -
PEPCARBOX-RXN: phosphoenolpyruvate carboxylase | phosphoenolpyruvate + hydrogencarbonate -> phosphate + oxaloacetate | cytosol | - | CP000802_1_4189 | -
RXN0-5224: carbonic anhydrase | hydrogencarbonate + H+ <-> CO2 + H2O | cytosol | - | (CP000802_1_0130) or (CP000802_1_0404) | -